Selenocompound metabolism - Enterobacter hormaechei subsp. xiangfangensis
KEGG pathway exf00450
Organism: Enterobacter hormaechei subsp. xiangfangensis (Prokaryotes > Bacteria > Enterobacteria > Enterobacter)
The steps and any description are KEGG's general ones. This genome's genes are matched to them by orthology.
Class: Metabolism > Metabolism of other amino acids

[Reactions]
- L-Selenocysteine => L-Alanine + Hydrogen selenide. L-Selenocysteine + Reduced acceptor <=> Hydrogen selenide + L-Alanine + Acceptor (R03599, EC 4.4.1.16). Catalysed by cysteine desulfurase / selenocysteine lyase: BFV63_09420.
- Hydrogen selenide => Selenophosphoric acid. ATP + Hydrogen selenide + H2O <=> AMP + Selenophosphoric acid + Orthophosphate (R03595, EC 2.7.9.3). Catalysed by selenide, water dikinase: BFV63_08970.
- L-Seryl-tRNA(Sec) + Selenophosphoric acid => L-Selenocysteinyl-tRNA(Sec). L-Seryl-tRNA(Sec) + Selenophosphoric acid <=> L-Selenocysteinyl-tRNA(Sec) + Orthophosphate (R08219, EC 2.9.1.1). Catalysed by L-seryl-tRNA(Ser) seleniumtransferase: BFV63_02405, BFV63_21295.
- Selenate => Adenylyl selenate. ATP + Selenate <=> Diphosphate + Adenylyl selenate (R04929, EC 2.7.7.4). Catalysed by sulfate adenylyltransferase subunit 1: BFV63_17490; sulfate adenylyltransferase subunit 2: BFV63_17495.
- Se-Methyl-L-selenocysteine => Methaneselenol. Se-Methyl-L-selenocysteine + H2O <=> Pyruvate + Ammonia + Methaneselenol (R09366, EC 4.4.1.1). Catalysed by cystathionine gamma-lyase: BFV63_09445.
- L-Selenocysteine => L-Selenocystathionine. O-Phosphorylhomoserine + L-Selenocysteine <=> L-Selenocystathionine + Orthophosphate (R04944, EC 2.5.1.48). Catalysed by cystathionine gamma-synthase: BFV63_21575.
- L-Selenocystathionine => Selenohomocysteine. L-Selenocystathionine + H2O <=> Selenohomocysteine + Ammonia + Pyruvate (R04941, EC 4.4.1.13). Catalysed by cysteine-S-conjugate beta-lyase: BFV63_18660; cysteine-S-conjugate beta-lyase: BFV63_09790, BFV63_19260.
- Selenohomocysteine => L-Selenomethionine. Selenohomocysteine + 5-Methyltetrahydropteroyltri-L-glutamate <=> L-Selenomethionine + Tetrahydropteroyltri-L-glutamate (R09365, EC 2.1.1.13, 2.1.1.14). Catalysed by 5-methyltetrahydrofolate--homocysteine methyltransferase: BFV63_01395; 5-methyltetrahydropteroyltriglutamate--homocysteine methyltransferase: BFV63_01005, BFV63_10570.
- L-Selenomethionine => Methaneselenol. L-Selenomethionine + H2O <=> Methaneselenol + Ammonia + 2-Oxobutanoate (R04770, EC 4.4.1.1). Catalysed by cystathionine gamma-lyase: BFV63_09445.
- L-Selenomethionine => Selenomethionyl-tRNA(Met). ATP + L-Selenomethionine + tRNA(Met) <=> AMP + Diphosphate + Selenomethionyl-tRNA(Met) (R04773, EC 6.1.1.10). Catalysed by methionyl-tRNA synthetase: metG (BFV63_14605).
- L-Selenocysteine => L-Selenocystathionine. O-Succinyl-L-homoserine + L-Selenocysteine <=> L-Selenocystathionine + Succinate (R04946, EC 2.5.1.48). Catalysed by cystathionine gamma-synthase: BFV63_21575.
- Selenate => Selenite. Selenite + H2O + Ferricytochrome c <=> Selenate + Ferrocytochrome c (R07229, EC 1.97.1.9). Catalysed by Tat-targeted selenate reductase subunit YnfE: BFV63_10235.
- Selenite => Hydrogen selenide. Hydrogen selenide + 3 NADP+ + 3 H2O <=> Selenite + 3 NADPH + 5 H+ (R03596, EC 1.8.1.9). Catalysed by thioredoxin reductase (NADPH): BFV63_07360.
- Methylselenic acid => Methaneselenol. 2 NADPH + 2 H+ + Methylselenic acid <=> 2 NADP+ + 2 H2O + Methaneselenol (R09372, EC 1.8.1.9). Catalysed by thioredoxin reductase (NADPH): BFV63_07360.
